Biosynthesis of secondary metabolites - Mycobacterium kansasii ATCC 12478 (part 1 of 3)
KEGG pathway mkn01110
Organism: Mycobacterium kansasii ATCC 12478 (Prokaryotes > Bacteria > Actinomycetota > Mycobacterium)
The steps and any description are KEGG's general ones. This genome's genes are matched to them by orthology.
Only part of this genome's gene assignments is listed here.
Class: Pathway map

## Valine/isoleucine biosynthesis, pyruvate => valine / 2-oxobutanoate => isoleucine (module M00019, complete in this genome)
Step 1: Pyruvate <=> (S)-2-Acetolactate. (S)-2-Acetolactate + CO2 <=> 2 Pyruvate (R00226, EC 2.2.1.6). Catalysed by acetolactate synthase I/II/III large subunit: MKAN_03030, MKAN_11705, MKAN_16720, MKAN_19875, MKAN_23525, MKAN_25710; acetolactate synthase I/III small subunit: MKAN_23530.
Step 2: (S)-2-Acetolactate <=> 3-Hydroxy-3-methyl-2-oxobutanoic acid (R05071, EC 1.1.1.86). Catalysed by ketol-acid reductoisomerase: MKAN_23535.
Step 3: 3-Hydroxy-3-methyl-2-oxobutanoic acid <=> (R)-2,3-Dihydroxy-3-methylbutanoate. (R)-2,3-Dihydroxy-3-methylbutanoate + NADP+ <=> 3-Hydroxy-3-methyl-2-oxobutanoic acid + NADPH + H+ (R04440, EC 1.1.1.86). Catalysed by ketol-acid reductoisomerase: MKAN_23535.
- Alternative to steps 2-3: (S)-2-Acetolactate => (R)-2,3-Dihydroxy-3-methylbutanoate. (R)-2,3-Dihydroxy-3-methylbutanoate + NADP+ <=> (S)-2-Acetolactate + NADPH + H+ (R04439, EC 1.1.1.86). Catalysed by ketol-acid reductoisomerase: MKAN_23535.
Step 4: (R)-2,3-Dihydroxy-3-methylbutanoate <=> 3-Methyl-2-oxobutanoic acid. (R)-2,3-Dihydroxy-3-methylbutanoate <=> 3-Methyl-2-oxobutanoic acid + H2O (R04441, EC 4.2.1.9). Catalysed by dihydroxy-acid dehydratase: MKAN_16375.
Step 5: 3-Methyl-2-oxobutanoic acid <=> L-Valine. L-Valine + 2-Oxoglutarate <=> 3-Methyl-2-oxobutanoic acid + L-Glutamate (R01214, EC 2.6.1.42). Catalysed by branched-chain amino acid aminotransferase: MKAN_02965.
Step 6: New starting compound: 2-Oxobutanoate <=> (S)-2-Aceto-2-hydroxybutanoate. Pyruvate + 2-Oxobutanoate <=> (S)-2-Aceto-2-hydroxybutanoate + CO2 (R08648, EC 2.2.1.6). Catalysed by acetolactate synthase I/II/III large subunit: MKAN_03030, MKAN_11705, MKAN_16720, MKAN_19875, MKAN_23525, MKAN_25710; acetolactate synthase I/III small subunit: MKAN_23530.
Step 7: (S)-2-Aceto-2-hydroxybutanoate <=> (R)-3-Hydroxy-3-methyl-2-oxopentanoate (R05069, EC 1.1.1.86). Catalysed by ketol-acid reductoisomerase: MKAN_23535.
Step 8: (R)-3-Hydroxy-3-methyl-2-oxopentanoate <=> (R)-2,3-Dihydroxy-3-methylpentanoate. (R)-2,3-Dihydroxy-3-methylpentanoate + NADP+ <=> (R)-3-Hydroxy-3-methyl-2-oxopentanoate + NADPH + H+ (R05068, EC 1.1.1.86). Catalysed by ketol-acid reductoisomerase: MKAN_23535.
Step 9: (R)-2,3-Dihydroxy-3-methylpentanoate <=> (S)-3-Methyl-2-oxopentanoic acid. (R)-2,3-Dihydroxy-3-methylpentanoate <=> (S)-3-Methyl-2-oxopentanoic acid + H2O (R05070, EC 4.2.1.9). Catalysed by dihydroxy-acid dehydratase: MKAN_16375.
Step 10: (S)-3-Methyl-2-oxopentanoic acid <=> L-Isoleucine. L-Isoleucine + 2-Oxoglutarate <=> (S)-3-Methyl-2-oxopentanoic acid + L-Glutamate (R02199, EC 2.6.1.42). Catalysed by branched-chain amino acid aminotransferase: MKAN_02965.

## C5 isoprenoid biosynthesis, non-mevalonate pathway (module M00096, complete in this genome)
Step 1: D-Glyceraldehyde 3-phosphate + Pyruvate <=> 1-Deoxy-D-xylulose 5-phosphate. Pyruvate + D-Glyceraldehyde 3-phosphate <=> 1-Deoxy-D-xylulose 5-phosphate + CO2 (R05636, EC 2.2.1.7). Catalysed by 1-deoxy-D-xylulose-5-phosphate synthase: MKAN_25485.
Step 2: 1-Deoxy-D-xylulose 5-phosphate <=> 2-C-Methyl-D-erythritol 4-phosphate. 2-C-Methyl-D-erythritol 4-phosphate + NADP+ <=> 1-Deoxy-D-xylulose 5-phosphate + NADPH + H+ (R05688, EC 1.1.1.267). Catalysed by 1-deoxy-D-xylulose-5-phosphate reductoisomerase: MKAN_24515.
Step 3: 2-C-Methyl-D-erythritol 4-phosphate <=> 4-(Cytidine 5'-diphospho)-2-C-methyl-D-erythritol. 2-C-Methyl-D-erythritol 4-phosphate + CTP <=> 4-(Cytidine 5'-diphospho)-2-C-methyl-D-erythritol + Diphosphate (R05633, EC 2.7.7.60). Catalysed by 2-C-methyl-D-erythritol 4-phosphate cytidylyltransferase: MKAN_12255.
Step 4: 4-(Cytidine 5'-diphospho)-2-C-methyl-D-erythritol <=> 2-Phospho-4-(cytidine 5'-diphospho)-2-C-methyl-D-erythritol. 4-(Cytidine 5'-diphospho)-2-C-methyl-D-erythritol + ATP <=> 2-Phospho-4-(cytidine 5'-diphospho)-2-C-methyl-D-erythritol + ADP (R05634, EC 2.7.1.148). Catalysed by 4-diphosphocytidyl-2-C-methyl-D-erythritol kinase: MKAN_08540.
Step 5: 2-Phospho-4-(cytidine 5'-diphospho)-2-C-methyl-D-erythritol <=> 2-C-Methyl-D-erythritol 2,4-cyclodiphosphate. 2-Phospho-4-(cytidine 5'-diphospho)-2-C-methyl-D-erythritol <=> 2-C-Methyl-D-erythritol 2,4-cyclodiphosphate + CMP (R05637, EC 4.6.1.12). Catalysed by 2-C-methyl-D-erythritol 2,4-cyclodiphosphate synthase: MKAN_12250.
Step 6: 2-C-Methyl-D-erythritol 2,4-cyclodiphosphate <=> 1-Hydroxy-2-methyl-2-butenyl 4-diphosphate. 2-C-Methyl-D-erythritol 2,4-cyclodiphosphate + 2 Reduced ferredoxin <=> 1-Hydroxy-2-methyl-2-butenyl 4-diphosphate + H2O + 2 Oxidized ferredoxin (R08689, EC 1.17.7.1). Catalysed by (E)-4-hydroxy-3-methylbut-2-enyl-diphosphate synthase: MKAN_24525. Alternatively: 1-Hydroxy-2-methyl-2-butenyl 4-diphosphate + H2O + Oxidized flavodoxin <=> 2-C-Methyl-D-erythritol 2,4-cyclodiphosphate + Reduced flavodoxin (R10859, EC 1.17.7.3). Catalysed by (E)-4-hydroxy-3-methylbut-2-enyl-diphosphate synthase: MKAN_24525.
Step 7: 1-Hydroxy-2-methyl-2-butenyl 4-diphosphate <=> Isopentenyl diphosphate. 1-Hydroxy-2-methyl-2-butenyl 4-diphosphate + 2 Reduced ferredoxin + 2 H+ <=> Isopentenyl diphosphate + 2 Oxidized ferredoxin + H2O (R05884, EC 1.17.7.4). Catalysed by 4-hydroxy-3-methylbut-2-en-1-yl diphosphate reductase: MKAN_07965.
Step 8: Isopentenyl diphosphate <=> Dimethylallyl diphosphate (R01123, EC 5.3.3.2). Catalysed by isopentenyl-diphosphate Delta-isomerase: MKAN_10500.

## Siroheme biosynthesis, glutamyl-tRNA => siroheme (module M00846, complete in this genome)
Step 1: L-Glutamyl-tRNA(Glu) <=> (S)-4-Amino-5-oxopentanoate. L-Glutamyl-tRNA(Glu) + NADPH + H+ <=> (S)-4-Amino-5-oxopentanoate + tRNA(Glu) + NADP+ (R04109, EC 1.2.1.70). Catalysed by glutamyl-tRNA reductase: MKAN_18485.
Step 2: (S)-4-Amino-5-oxopentanoate <=> 5-Aminolevulinate. 5-Aminolevulinate <=> (S)-4-Amino-5-oxopentanoate (R02272, EC 5.4.3.8). Catalysed by glutamate-1-semialdehyde 2,1-aminomutase: MKAN_18655.
Step 3: 5-Aminolevulinate <=> Porphobilinogen. 2 5-Aminolevulinate <=> Porphobilinogen + 2 H2O (R00036, EC 4.2.1.24). Catalysed by porphobilinogen synthase: MKAN_18500.
Step 4: Porphobilinogen <=> Hydroxymethylbilane. 4 Porphobilinogen + H2O <=> Hydroxymethylbilane + 4 Ammonia (R00084, EC 2.5.1.61). Catalysed by hydroxymethylbilane synthase: MKAN_18490.
Step 5: Hydroxymethylbilane <=> Uroporphyrinogen III. Hydroxymethylbilane <=> Uroporphyrinogen III + H2O (R03165, EC 4.2.1.75). Catalysed by uroporphyrinogen-III synthase: MKAN_16850; uroporphyrinogen III methyltransferase / synthase: MKAN_18495.
Step 6: Uroporphyrinogen III <=> Precorrin 2. 2 S-Adenosyl-L-methionine + Uroporphyrinogen III <=> 2 S-Adenosyl-L-homocysteine + Precorrin 2 (R03194, EC 2.1.1.107). Catalysed by uroporphyrin-III C-methyltransferase / precorrin-2 dehydrogenase / sirohydrochlorin ferrochelatase: MKAN_24760; uroporphyrinogen III methyltransferase / synthase: MKAN_18495.
Step 7: Precorrin 2 <=> Sirohydrochlorin. Precorrin 2 + NAD+ <=> Sirohydrochlorin + NADH + H+ (R03947, EC 1.3.1.76). Catalysed by uroporphyrin-III C-methyltransferase / precorrin-2 dehydrogenase / sirohydrochlorin ferrochelatase: MKAN_24760.
Step 8: Sirohydrochlorin <=> Siroheme. Siroheme + 2 H+ <=> Fe2+ + Sirohydrochlorin (R02864, EC 4.99.1.4). Catalysed by uroporphyrin-III C-methyltransferase / precorrin-2 dehydrogenase / sirohydrochlorin ferrochelatase: MKAN_24760.

## Glyoxylate cycle (module M00012, complete in this genome)
Step 1: Acetyl-CoA + Oxaloacetate <=> Citrate. Citrate + CoA <=> Acetyl-CoA + H2O + Oxaloacetate (R00351, EC 2.3.3.1). Catalysed by citrate synthase: gltA (MKAN_09395), MKAN_09405, MKAN_22020.
Step 2: Citrate <=> cis-Aconitate. Citrate <=> cis-Aconitate + H2O (R01325, EC 4.2.1.3). Catalysed by aconitate hydratase: MKAN_27190.
Step 3: cis-Aconitate <=> Isocitrate. Isocitrate <=> cis-Aconitate + H2O (R01900, EC 4.2.1.3). Catalysed by aconitate hydratase: MKAN_27190.
Step 4: Isocitrate <=> Glyoxylate. Isocitrate <=> Succinate + Glyoxylate (R00479, EC 4.1.3.1). Catalysed by isocitrate/methylisocitrate lyase: MKAN_00955, MKAN_18250.
Step 5: Acetyl-CoA + Glyoxylate <=> (S)-Malate. (S)-Malate + CoA <=> Acetyl-CoA + H2O + Glyoxylate (R00472, EC 2.3.3.9). Catalysed by malate synthase: MKAN_00400.
Step 6: (S)-Malate <=> Oxaloacetate. (S)-Malate + NAD+ <=> Oxaloacetate + NADH + H+ (R00342, EC 1.1.1.37). Catalysed by malate dehydrogenase: MKAN_06865.

## Threonine biosynthesis, aspartate => homoserine => threonine (module M00018, complete in this genome)
Step 1: L-Aspartate <=> 4-Phospho-L-aspartate. ATP + L-Aspartate <=> ADP + 4-Phospho-L-aspartate (R00480, EC 2.7.2.4). Catalysed by aspartate kinase: MKAN_13370.
Step 2: 4-Phospho-L-aspartate <=> L-Aspartate 4-semialdehyde. L-Aspartate 4-semialdehyde + Orthophosphate + NADP+ <=> 4-Phospho-L-aspartate + NADPH + H+ (R02291, EC 1.2.1.11). Catalysed by aspartate-semialdehyde dehydrogenase: MKAN_13365.
Step 3: L-Aspartate 4-semialdehyde <=> L-Homoserine. L-Homoserine + NAD+ <=> L-Aspartate 4-semialdehyde + NADH + H+ (R01773, EC 1.1.1.3). Catalysed by homoserine dehydrogenase: MKAN_06415. Alternatively: L-Homoserine + NADP+ <=> L-Aspartate 4-semialdehyde + NADPH + H+ (R01775, EC 1.1.1.3). Catalysed by homoserine dehydrogenase: MKAN_06415.
Step 4: L-Homoserine <=> O-Phospho-L-homoserine. ATP + L-Homoserine <=> ADP + O-Phospho-L-homoserine (R01771, EC 2.7.1.39). Catalysed by homoserine kinase: MKAN_06405.
Step 5: O-Phospho-L-homoserine <=> L-Threonine. O-Phospho-L-homoserine + H2O <=> L-Threonine + Orthophosphate (R01466, EC 4.2.3.1). Catalysed by threonine synthase: MKAN_06410.

## Lycopene biosynthesis, geranylgeranyl-PP => lycopene (module M00097, complete in this genome)
Step 1: Geranylgeranyl diphosphate <=> Prephytoene diphosphate. 2 Geranylgeranyl diphosphate <=> Diphosphate + Prephytoene diphosphate (R02065, EC 2.5.1.32). Catalysed by 15-cis-phytoene synthase: MKAN_10475.
Step 2: Prephytoene diphosphate <=> 15-cis-Phytoene. Prephytoene diphosphate <=> Diphosphate + 15-cis-Phytoene (R04218, EC 2.5.1.32). Catalysed by 15-cis-phytoene synthase: MKAN_10475.
Step 3: 15-cis-Phytoene <=> 15,9'-dicis-Phytofluene. Reaction R09653.
Step 4: 15,9'-dicis-Phytofluene <=> 9,15,9'-tricis-zeta-Carotene. Reaction R09654.
Step 5: 9,15,9'-tricis-zeta-Carotene <=> 9,9'-dicis-zeta-Carotene. Reaction R09655.
Step 6: 9,9'-dicis-zeta-Carotene <=> 7,9,9'-tricis-Neurosporene. Reaction R09656.
Step 7: 7,9,9'-tricis-Neurosporene <=> 7,9,7',9'-tetracis-Lycopene. Reaction R09658.
Step 8: 7,9,7',9'-tetracis-Lycopene <=> Lycopene. Reaction R07512.
Step 9: From the product of step 2: 15-cis-Phytoene <=> all-trans-Phytofluene. 15-cis-Phytoene + Acceptor <=> all-trans-Phytofluene + Reduced acceptor (R09692, EC 1.3.99.28, 1.3.99.29, 1.3.99.31). Catalysed by phytoene desaturase: MKAN_10470.
Step 10: all-trans-Phytofluene <=> all-trans-zeta-Carotene. all-trans-Phytofluene + Acceptor <=> all-trans-zeta-Carotene + Reduced acceptor (R04787, EC 1.3.99.28, 1.3.99.29, 1.3.99.31). Catalysed by phytoene desaturase: MKAN_10470.
Step 11: all-trans-zeta-Carotene <=> all-trans-Neurosporene. all-trans-zeta-Carotene + Reduced acceptor + Oxygen <=> all-trans-Neurosporene + 2 H2O + Acceptor (R04798, EC 1.3.99.26, 1.3.99.28, 1.3.99.31). Catalysed by phytoene desaturase: MKAN_10470.
Step 12: all-trans-Neurosporene <=> Lycopene. all-trans-Neurosporene + Reduced acceptor + Oxygen <=> Lycopene + Acceptor + 2 H2O (R04800, EC 1.3.99.26, 1.3.99.31). Catalysed by phytoene desaturase: MKAN_10470.

## Pantothenate biosynthesis, valine/L-aspartate => pantothenate (module M00119, complete in this genome)
Step 1: L-Valine <=> 3-Methyl-2-oxobutanoic acid. Reaction R01214 (MKAN_02965), as in step 5 of module M00019.
Step 2: 3-Methyl-2-oxobutanoic acid <=> 2-Dehydropantoate. 5,10-Methylenetetrahydrofolate + 3-Methyl-2-oxobutanoic acid + H2O <=> Tetrahydrofolate + 2-Dehydropantoate (R01226, EC 2.1.2.11). Catalysed by 3-methyl-2-oxobutanoate hydroxymethyltransferase: MKAN_03105.
Step 3: 2-Dehydropantoate <=> (R)-Pantoate. (R)-Pantoate + NADP+ <=> 2-Dehydropantoate + NADPH + H+ (R02472, EC 1.1.1.169). Catalysed by 2-dehydropantoate 2-reductase: MKAN_18620, MKAN_26355.
Step 4: New starting compound: L-Aspartate <=> beta-Alanine. L-Aspartate <=> beta-Alanine + CO2 (R00489, EC 4.1.1.11, 4.1.1.15). Catalysed by aspartate 1-decarboxylase: MKAN_12400; glutamate decarboxylase: MKAN_20150.
Step 5: (R)-Pantoate + beta-Alanine <=> Pantothenate. ATP + (R)-Pantoate + beta-Alanine <=> AMP + Diphosphate + Pantothenate (R02473, EC 6.3.2.1). Catalysed by pantoate--beta-alanine ligase: MKAN_12405.

## Leucine biosynthesis, 2-oxoisovalerate => 2-oxoisocaproate (module M00432, complete in this genome)
Step 1: 3-Methyl-2-oxobutanoic acid + Acetyl-CoA <=> alpha-Isopropylmalate. alpha-Isopropylmalate + CoA <=> Acetyl-CoA + 3-Methyl-2-oxobutanoic acid + H2O (R01213, EC 2.3.3.13). Catalysed by 2-isopropylmalate synthase: MKAN_13375.
Step 2: alpha-Isopropylmalate <=> (2R,3S)-3-Isopropylmalate. alpha-Isopropylmalate <=> 2-Isopropylmaleate + H2O (R03968, EC 4.2.1.33). Catalysed by 3-isopropylmalate/(R)-2-methylmalate dehydratase large subunit: MKAN_05285, MKAN_23620; 3-isopropylmalate/(R)-2-methylmalate dehydratase small subunit: MKAN_05290, MKAN_23625. Then: (2R,3S)-3-Isopropylmalate <=> 2-Isopropylmaleate + H2O (R04001, EC 4.2.1.33). Catalysed by 3-isopropylmalate/(R)-2-methylmalate dehydratase large subunit: MKAN_05285, MKAN_23620; 3-isopropylmalate/(R)-2-methylmalate dehydratase small subunit: MKAN_05290, MKAN_23625.
Step 3: (2R,3S)-3-Isopropylmalate => 4-Methyl-2-oxopentanoate. (2R,3S)-3-Isopropylmalate + NAD+ <=> (2S)-2-Isopropyl-3-oxosuccinate + NADH + H+ (R04426, EC 1.1.1.85). Catalysed by 3-isopropylmalate dehydrogenase: MKAN_23560. Then: 4-Methyl-2-oxopentanoate + CO2 <=> (2S)-2-Isopropyl-3-oxosuccinate (R01652). Non-enzymatic.

## dTDP-L-Rha biosynthesis, Glc-1P => dTDP-L-Rha (module M00793, complete in this genome)
Step 1: D-Glucose 1-phosphate <=> dTDP-glucose. dTTP + D-Glucose 1-phosphate <=> Diphosphate + dTDP-glucose (R02328, EC 2.7.7.24). Catalysed by glucose-1-phosphate thymidylyltransferase: MKAN_17305.
Step 2: dTDP-glucose <=> dTDP-4-oxo-6-deoxy-D-glucose. dTDP-glucose <=> dTDP-4-oxo-6-deoxy-D-glucose + H2O (R06513, EC 4.2.1.46). Catalysed by dTDP-glucose 4,6-dehydratase: MKAN_17480, MKAN_19985.
Step 3: dTDP-4-oxo-6-deoxy-D-glucose <=> dTDP-4-dehydro-beta-L-rhamnose (R06514, EC 5.1.3.13). Catalysed by dTDP-4-dehydrorhamnose 3,5-epimerase: MKAN_19980, MKAN_27450.
Step 4: dTDP-4-dehydro-beta-L-rhamnose <=> dTDP-L-rhamnose. dTDP-L-rhamnose + NADP+ <=> dTDP-4-dehydro-beta-L-rhamnose + NADPH + H+ (R02777, EC 1.1.1.133). Catalysed by dTDP-4-dehydrorhamnose reductase: MKAN_21170.

## C10-C20 isoprenoid biosynthesis, bacteria (module M00364, complete in this genome)
Step 1: Dimethylallyl diphosphate + Isopentenyl diphosphate <=> Geranyl diphosphate. Dimethylallyl diphosphate + Isopentenyl diphosphate <=> Diphosphate + Geranyl diphosphate (R01658, EC 2.5.1.1). Catalysed by geranylgeranyl diphosphate synthase, type I: MKAN_02765, MKAN_10465.
Step 2: Geranyl diphosphate + Isopentenyl diphosphate <=> trans,trans-Farnesyl diphosphate. Geranyl diphosphate + Isopentenyl diphosphate <=> Diphosphate + trans,trans-Farnesyl diphosphate (R02003, EC 2.5.1.10). Catalysed by geranylgeranyl diphosphate synthase, type I: MKAN_02765, MKAN_10465.
Step 3: trans,trans-Farnesyl diphosphate + Isopentenyl diphosphate <=> Geranylgeranyl diphosphate. trans,trans-Farnesyl diphosphate + Isopentenyl diphosphate <=> Diphosphate + Geranylgeranyl diphosphate (R02061, EC 2.5.1.29). Catalysed by geranylgeranyl diphosphate synthase, type I: MKAN_02765, MKAN_10465.

## Ergothioneine biosynthesis, bacteria, histidine => ergothioneine (module M01062, complete in this genome)
Step 1: L-Glutamate + L-Cysteine => gamma-L-Glutamyl-L-cysteine. ATP + L-Glutamate + L-Cysteine <=> ADP + Orthophosphate + gamma-L-Glutamyl-L-cysteine (R00894, EC 6.3.2.2). Catalysed by glutamate---cysteine ligase: MKAN_13335.
Step 2: New starting compound: L-Histidine => Hercynine. L-Histidine + 3 S-Adenosyl-L-methionine + H+ <=> Hercynine + 3 S-Adenosyl-L-homocysteine (R01169, EC 2.1.1.44). Catalysed by L-histidine Nalpha-methyltransferase: MKAN_13320.
Step 3: gamma-L-Glutamyl-L-cysteine + Hercynine => gamma-L-Glutamyl-S-(hercyn-2-yl)-L-cysteine S-oxide. Hercynine + gamma-L-Glutamyl-L-cysteine + Oxygen <=> gamma-L-Glutamyl-S-(hercyn-2-yl)-L-cysteine S-oxide + H2O (R11013, EC 1.14.99.50). Catalysed by gamma-glutamyl hercynylcysteine S-oxide synthase: MKAN_13330.
Step 4: gamma-L-Glutamyl-S-(hercyn-2-yl)-L-cysteine S-oxide => S-(Hercyn-2-yl)-L-cysteine S-oxide. gamma-L-Glutamyl-S-(hercyn-2-yl)-L-cysteine S-oxide + H2O <=> S-(Hercyn-2-yl)-L-cysteine S-oxide + L-Glutamate (R11021, EC 3.5.1.118). Catalysed by gamma-glutamyl hercynylcysteine S-oxide hydrolase: MKAN_13325.
Step 5: S-(Hercyn-2-yl)-L-cysteine S-oxide => Ergothioneine. S-(Hercyn-2-yl)-L-cysteine S-oxide + Reduced acceptor <=> Ergothioneine + Pyruvate + Ammonia + Acceptor (R11023, EC 4.4.1.36). Catalysed by hercynylcysteine S-oxide lyase: MKAN_13315.

## Cysteine biosynthesis, serine => cysteine (module M00021, complete in this genome)
Step 1: L-Serine <=> O-Acetyl-L-serine. L-Serine + Acetyl-CoA <=> O-Acetyl-L-serine + CoA (R00586, EC 2.3.1.30). Catalysed by serine O-acetyltransferase: MKAN_04645, MKAN_08710.
Step 2: O-Acetyl-L-serine + Hydrogen sulfide <=> L-Cysteine. O-Acetyl-L-serine + Hydrogen sulfide <=> L-Cysteine + Acetate (R00897, EC 2.5.1.47). Catalysed by cysteine synthase: MKAN_04640, MKAN_12885.

## Histidine biosynthesis, PRPP => histidine (module M00026, partly present)
Step 1: 5-Phospho-alpha-D-ribose 1-diphosphate <=> 1-(5-Phospho-D-ribosyl)-ATP. 1-(5-Phospho-D-ribosyl)-ATP + Diphosphate <=> ATP + 5-Phospho-alpha-D-ribose 1-diphosphate (R01071, EC 2.4.2.17). Catalysed by ATP phosphoribosyltransferase: MKAN_02295.
Step 2: 1-(5-Phospho-D-ribosyl)-ATP <=> Phosphoribosyl-AMP. 1-(5-Phospho-D-ribosyl)-ATP + H2O <=> Phosphoribosyl-AMP + Diphosphate (R04035, EC 3.6.1.31). Catalysed by phosphoribosyl-ATP pyrophosphohydrolase: hisE (MKAN_02300).
Step 3: Phosphoribosyl-AMP <=> 5-(5-Phospho-D-ribosylaminoformimino)-1-(5-phosphoribosyl)-imidazole-4-carboxamide. Reaction R04037.
Step 4: 5-(5-Phospho-D-ribosylaminoformimino)-1-(5-phosphoribosyl)-imidazole-4-carboxamide <=> N-(5'-Phospho-D-1'-ribulosylformimino)-5-amino-1-(5''-phospho-D-ribosyl)-4-imidazolecarboxamide (R04640, EC 5.3.1.16). Catalysed by phosphoribosyl isomerase A: MKAN_27865.
Step 5: N-(5'-Phospho-D-1'-ribulosylformimino)-5-amino-1-(5''-phospho-D-ribosyl)-4-imidazolecarboxamide <=> D-erythro-1-(Imidazol-4-yl)glycerol 3-phosphate. N-(5'-Phospho-D-1'-ribulosylformimino)-5-amino-1-(5''-phospho-D-ribosyl)-4-imidazolecarboxamide + L-Glutamine <=> D-erythro-1-(Imidazol-4-yl)glycerol 3-phosphate + 1-(5'-Phosphoribosyl)-5-amino-4-imidazolecarboxamide + L-Glutamate (R04558, EC 4.3.2.10). Catalysed by imidazole glycerol-phosphate synthase subunit HisH: MKAN_27860.
Step 6: D-erythro-1-(Imidazol-4-yl)glycerol 3-phosphate <=> 3-(Imidazol-4-yl)-2-oxopropyl phosphate. D-erythro-1-(Imidazol-4-yl)glycerol 3-phosphate <=> 3-(Imidazol-4-yl)-2-oxopropyl phosphate + H2O (R03457, EC 4.2.1.19). Catalysed by imidazoleglycerol-phosphate dehydratase: MKAN_27855.
Step 7: 3-(Imidazol-4-yl)-2-oxopropyl phosphate <=> L-Histidinol phosphate. L-Histidinol phosphate + 2-Oxoglutarate <=> 3-(Imidazol-4-yl)-2-oxopropyl phosphate + L-Glutamate (R03243, EC 2.6.1.9). Catalysed by histidinol-phosphate aminotransferase: MKAN_03255, MKAN_13980, MKAN_19890, MKAN_20230, MKAN_27850.
Step 8: L-Histidinol phosphate <=> L-Histidinol. L-Histidinol phosphate + H2O <=> L-Histidinol + Orthophosphate (R03013, EC 3.1.3.15). Catalysed by histidinol-phosphatase: MKAN_22365.
Step 9: L-Histidinol <=> L-Histidinal. L-Histidinol + NAD+ <=> L-Histidinal + NADH + H+ (R03012, EC 1.1.1.23). Catalysed by histidinol dehydrogenase: MKAN_27845.
Step 10: L-Histidinal <=> L-Histidine. L-Histidinal + H2O + NAD+ <=> L-Histidine + NADH + H+ (R01163, EC 1.1.1.23). Catalysed by histidinol dehydrogenase: MKAN_27845.

## Heme biosynthesis, plants and bacteria, glutamate => heme (module M00121, partly present)
Step 1: L-Glutamate <=> L-Glutamyl-tRNA(Glu). tRNA(Glu) + L-Glutamate + ATP <=> L-Glutamyl-tRNA(Glu) + Diphosphate + AMP (R05578, EC 6.1.1.17). Catalysed by glutamyl-tRNA synthetase: MKAN_23595.
Step 2: L-Glutamyl-tRNA(Glu) <=> (S)-4-Amino-5-oxopentanoate. Reaction R04109 (MKAN_18485), as in step 1 of module M00846.
Step 3: (S)-4-Amino-5-oxopentanoate <=> 5-Aminolevulinate. Reaction R02272 (MKAN_18655), as in step 2 of module M00846.
Step 4: 5-Aminolevulinate <=> Porphobilinogen. Reaction R00036 (MKAN_18500), as in step 3 of module M00846.
Step 5: Porphobilinogen <=> Hydroxymethylbilane. Reaction R00084 (MKAN_18490), as in step 4 of module M00846.
Step 6: Hydroxymethylbilane <=> Uroporphyrinogen III. Reaction R03165 (MKAN_16850, MKAN_18495), as in step 5 of module M00846.
Step 7: Uroporphyrinogen III <=> Coproporphyrinogen III. Uroporphyrinogen III <=> Coproporphyrinogen III + 4 CO2 (R03197, EC 4.1.1.37). Catalysed by uroporphyrinogen decarboxylase: MKAN_25520.
Step 8: Coproporphyrinogen III <=> Protoporphyrinogen IX. Reaction R03220 or R06895.
Step 9: Protoporphyrinogen IX <=> Protoporphyrin. Protoporphyrinogen IX + 3 Oxygen <=> Protoporphyrin + 3 Hydrogen peroxide (R03222, EC 1.3.3.4). Catalysed by protoporphyrinogen/coproporphyrinogen III oxidase: MKAN_22950, MKAN_25525.
Step 10: Protoporphyrin <=> Heme. Protoporphyrin + Fe2+ <=> Heme + 2 H+ (R00310, EC 4.98.1.1). Catalysed by protoporphyrin/coproporphyrin ferrochelatase: MKAN_27245.

## Riboflavin biosynthesis, plants and bacteria, GTP => riboflavin/FMN/FAD (module M00125, partly present)
Step 1: GTP <=> 2,5-Diamino-6-(5-phospho-D-ribosylamino)pyrimidin-4(3H)-one. GTP + 4 H2O <=> Formate + 2,5-Diamino-6-(5-phospho-D-ribosylamino)pyrimidin-4(3H)-one + 2 Orthophosphate (R00425, EC 3.5.4.25). Catalysed by 3,4-dihydroxy 2-butanone 4-phosphate synthase / GTP cyclohydrolase II: MKAN_26750.
Step 2: 2,5-Diamino-6-(5-phospho-D-ribosylamino)pyrimidin-4(3H)-one <=> 5-Amino-6-(5'-phosphoribosylamino)uracil. 2,5-Diamino-6-(5-phospho-D-ribosylamino)pyrimidin-4(3H)-one + H2O <=> 5-Amino-6-(5'-phosphoribosylamino)uracil + Ammonia (R03459, EC 3.5.4.26). Catalysed by diaminohydroxyphosphoribosylaminopyrimidine deaminase / 5-amino-6-(5-phosphoribosylamino)uracil reductase: MKAN_26730.
Step 3: 5-Amino-6-(5'-phosphoribosylamino)uracil <=> 5-Amino-6-(5'-phospho-D-ribitylamino)uracil. 5-Amino-6-(5'-phospho-D-ribitylamino)uracil + NADP+ <=> 5-Amino-6-(5'-phosphoribosylamino)uracil + NADPH + H+ (R03458, EC 1.1.1.193). Catalysed by diaminohydroxyphosphoribosylaminopyrimidine deaminase / 5-amino-6-(5-phosphoribosylamino)uracil reductase: MKAN_26730.
Step 4: 5-Amino-6-(5'-phospho-D-ribitylamino)uracil <=> 5-Amino-6-(1-D-ribitylamino)uracil. Reaction R07280.
Step 5: New starting compound: D-Ribulose 5-phosphate <=> L-3,4-Dihydroxybutan-2-one 4-phosphate. D-Ribulose 5-phosphate <=> L-3,4-Dihydroxybutan-2-one 4-phosphate + Formate (R07281, EC 4.1.99.12). Catalysed by 3,4-dihydroxy 2-butanone 4-phosphate synthase / GTP cyclohydrolase II: MKAN_26750.
Step 6: 5-Amino-6-(1-D-ribitylamino)uracil + L-3,4-Dihydroxybutan-2-one 4-phosphate <=> 6,7-Dimethyl-8-(D-ribityl)lumazine. 5-Amino-6-(1-D-ribitylamino)uracil + L-3,4-Dihydroxybutan-2-one 4-phosphate <=> 6,7-Dimethyl-8-(D-ribityl)lumazine + 2 H2O + Orthophosphate (R04457, EC 2.5.1.78). Catalysed by 6,7-dimethyl-8-ribityllumazine synthase: MKAN_26755.
Step 7: 6,7-Dimethyl-8-(D-ribityl)lumazine <=> Riboflavin. 2 6,7-Dimethyl-8-(D-ribityl)lumazine <=> Riboflavin + 5-Amino-6-(1-D-ribitylamino)uracil (R00066, EC 2.5.1.9). Catalysed by riboflavin synthase: MKAN_26745.
Step 8: Riboflavin <=> FMN. ATP + Riboflavin <=> ADP + FMN (R00549, EC 2.7.1.26). Catalysed by riboflavin kinase / FMN adenylyltransferase: MKAN_24940.
Step 9: FMN <=> FAD. ATP + FMN <=> Diphosphate + FAD (R00161, EC 2.7.7.2). Catalysed by riboflavin kinase / FMN adenylyltransferase: MKAN_24940.

## Menaquinone biosynthesis, chorismate (+ polyprenyl-PP) => menaquinol (module M00116, partly present)
Step 1: Chorismate <=> Isochorismate (R01717, EC 5.4.4.2). Catalysed by isochorismate synthase: MKAN_21645.
Step 2: Isochorismate <=> 2-Succinyl-5-enolpyruvyl-6-hydroxy-3-cyclohexene-1-carboxylate. Isochorismate + 2-Oxoglutarate <=> 2-Succinyl-5-enolpyruvyl-6-hydroxy-3-cyclohexene-1-carboxylate + CO2 (R08165, EC 2.2.1.9). Catalysed by 2-succinyl-5-enolpyruvyl-6-hydroxy-3-cyclohexene-1-carboxylate synthase: MKAN_18815.
Step 3: 2-Succinyl-5-enolpyruvyl-6-hydroxy-3-cyclohexene-1-carboxylate <=> (1R,6R)-6-Hydroxy-2-succinylcyclohexa-2,4-diene-1-carboxylate. Reaction R08166.
Step 4: (1R,6R)-6-Hydroxy-2-succinylcyclohexa-2,4-diene-1-carboxylate <=> 2-Succinylbenzoate. 2-Succinylbenzoate + H2O <=> (1R,6R)-6-Hydroxy-2-succinylcyclohexa-2,4-diene-1-carboxylate (R04031, EC 4.2.1.113). Catalysed by o-succinylbenzoate synthase: MKAN_18805.
Step 5: 2-Succinylbenzoate <=> 2-Succinylbenzoyl-CoA. ATP + 2-Succinylbenzoate + CoA <=> AMP + Diphosphate + 2-Succinylbenzoyl-CoA (R04030, EC 6.2.1.26). Catalysed by o-succinylbenzoate---CoA ligase: MKAN_18750.
Step 6: 2-Succinylbenzoyl-CoA <=> 1,4-Dihydroxy-2-naphthoyl-CoA. 2-Succinylbenzoyl-CoA <=> 1,4-Dihydroxy-2-naphthoyl-CoA + H2O (R07263, EC 4.1.3.36). Catalysed by naphthoate synthase: MKAN_18785.
Step 7: 1,4-Dihydroxy-2-naphthoyl-CoA <=> 1,4-Dihydroxy-2-naphthoate. 1,4-Dihydroxy-2-naphthoyl-CoA + H2O <=> 1,4-Dihydroxy-2-naphthoate + CoA (R07262, EC 3.1.2.28). Catalysed by 1,4-dihydroxy-2-naphthoyl-CoA hydrolase: MKAN_00435.
Step 8: 1,4-Dihydroxy-2-naphthoate + all-trans-Polyprenyl diphosphate <=> Demethylmenaquinol. all-trans-Polyprenyl diphosphate + 1,4-Dihydroxy-2-naphthoate <=> Demethylmenaquinol + Diphosphate + CO2 (R10757, EC 2.5.1.74). Catalysed by 1,4-dihydroxy-2-naphthoate polyprenyltransferase: MKAN_18705.
Step 9: Demethylmenaquinol <=> Menaquinol. Demethylmenaquinol + S-Adenosyl-L-methionine <=> Menaquinol + S-Adenosyl-L-homocysteine (R09736, EC 2.1.1.163). Catalysed by demethylmenaquinone methyltransferase / 2-methoxy-6-polyprenyl-1,4-benzoquinol methylase: MKAN_18830.

## Lysine biosynthesis, DAP aminotransferase pathway, aspartate => lysine (module M00527, partly present)
Step 1: L-Aspartate <=> 4-Phospho-L-aspartate. Reaction R00480 (MKAN_13370), as in step 1 of module M00018.
Step 2: 4-Phospho-L-aspartate <=> L-Aspartate 4-semialdehyde. Reaction R02291 (MKAN_13365), as in step 2 of module M00018.
Step 3: L-Aspartate 4-semialdehyde <=> (2S,4S)-4-Hydroxy-2,3,4,5-tetrahydrodipicolinate. L-Aspartate 4-semialdehyde + Pyruvate <=> (2S,4S)-4-Hydroxy-2,3,4,5-tetrahydrodipicolinate + H2O (R10147, EC 4.3.3.7). Catalysed by 4-hydroxy-tetrahydrodipicolinate synthase: MKAN_06085, MKAN_25115, MKAN_26285.
Step 4: (2S,4S)-4-Hydroxy-2,3,4,5-tetrahydrodipicolinate <=> 2,3,4,5-Tetrahydrodipicolinate. 2,3,4,5-Tetrahydrodipicolinate + NAD+ + H2O <=> (2S,4S)-4-Hydroxy-2,3,4,5-tetrahydrodipicolinate + NADH + H+ (R04198, EC 1.17.1.8). Catalysed by 4-hydroxy-tetrahydrodipicolinate reductase: MKAN_24990, MKAN_25005. Alternatively: 2,3,4,5-Tetrahydrodipicolinate + NADP+ + H2O <=> (2S,4S)-4-Hydroxy-2,3,4,5-tetrahydrodipicolinate + NADPH + H+ (R04199, EC 1.17.1.8). Catalysed by 4-hydroxy-tetrahydrodipicolinate reductase: MKAN_24990, MKAN_25005.
Step 5: 2,3,4,5-Tetrahydrodipicolinate <=> LL-2,6-Diaminoheptanedioate. Reaction R07613.
Step 6: LL-2,6-Diaminoheptanedioate <=> meso-2,6-Diaminoheptanedioate (R02735, EC 5.1.1.7). Catalysed by diaminopimelate epimerase: MKAN_25250.
Step 7: meso-2,6-Diaminoheptanedioate <=> L-Lysine. meso-2,6-Diaminoheptanedioate <=> L-Lysine + CO2 (R00451, EC 4.1.1.20). Catalysed by diaminopimelate decarboxylase: MKAN_06420, MKAN_08485.

## Shikimate pathway, phosphoenolpyruvate + erythrose-4P => chorismate (module M00022, partly present)
Step 1: Phosphoenolpyruvate + D-Erythrose 4-phosphate <=> 2-Dehydro-3-deoxy-D-arabino-heptonate 7-phosphate. Phosphoenolpyruvate + D-Erythrose 4-phosphate + H2O <=> 2-Dehydro-3-deoxy-D-arabino-heptonate 7-phosphate + Orthophosphate (R01826, EC 2.5.1.54). Catalysed by 3-deoxy-7-phosphoheptulonate synthase: MKAN_02785.
Step 2: 2-Dehydro-3-deoxy-D-arabino-heptonate 7-phosphate <=> 3-Dehydroquinate. 2-Dehydro-3-deoxy-D-arabino-heptonate 7-phosphate <=> 3-Dehydroquinate + Orthophosphate (R03083, EC 4.2.3.4). Catalysed by 3-dehydroquinate synthase: MKAN_26460.
Step 3: 3-Dehydroquinate <=> 3-Dehydroshikimate. 3-Dehydroquinate <=> 3-Dehydroshikimate + H2O (R03084, EC 4.2.1.10). Catalysed by 3-dehydroquinate dehydratase II: MKAN_26465.
Step 4: 3-Dehydroshikimate <=> Shikimate. Reaction R02413.
Step 5: Shikimate <=> Shikimate 3-phosphate. ATP + Shikimate <=> ADP + Shikimate 3-phosphate (R02412, EC 2.7.1.71). Catalysed by shikimate kinase: MKAN_26455.
Step 6: Shikimate 3-phosphate <=> 5-O-(1-Carboxyvinyl)-3-phosphoshikimate. Phosphoenolpyruvate + Shikimate 3-phosphate <=> Orthophosphate + 5-O-(1-Carboxyvinyl)-3-phosphoshikimate (R03460, EC 2.5.1.19). Catalysed by 3-phosphoshikimate 1-carboxyvinyltransferase: MKAN_21535.
Step 7: 5-O-(1-Carboxyvinyl)-3-phosphoshikimate <=> Chorismate. 5-O-(1-Carboxyvinyl)-3-phosphoshikimate <=> Chorismate + Orthophosphate (R01714, EC 4.2.3.5). Catalysed by chorismate synthase: MKAN_26450.

## Tryptophan biosynthesis, chorismate => tryptophan (module M00023, partly present)
Step 1: Chorismate <=> Anthranilate. Chorismate + Ammonia <=> Anthranilate + Pyruvate + H2O (R00985, EC 4.1.3.27). Catalysed by anthranilate synthase component I: MKAN_27910. Alternatively: Chorismate + L-Glutamine <=> Anthranilate + Pyruvate + L-Glutamate (R00986, EC 4.1.3.27). Catalysed by anthranilate synthase component I: MKAN_27910.
Step 2: Anthranilate <=> N-(5-Phospho-D-ribosyl)anthranilate. Reaction R01073.
Step 3: N-(5-Phospho-D-ribosyl)anthranilate <=> 1-(2-Carboxyphenylamino)-1-deoxy-D-ribulose 5-phosphate (R03509, EC 5.3.1.24). Catalysed by phosphoribosyl isomerase A: MKAN_27865.
Step 4: 1-(2-Carboxyphenylamino)-1-deoxy-D-ribulose 5-phosphate <=> Indoleglycerol phosphate. 1-(2-Carboxyphenylamino)-1-deoxy-D-ribulose 5-phosphate <=> Indoleglycerol phosphate + CO2 + H2O (R03508, EC 4.1.1.48). Catalysed by indole-3-glycerol phosphate synthase: MKAN_27920.
Step 5: Indoleglycerol phosphate <=> L-Tryptophan. L-Serine + Indoleglycerol phosphate <=> L-Tryptophan + D-Glyceraldehyde 3-phosphate + H2O (R02722, EC 4.2.1.20). Catalysed by tryptophan synthase alpha chain: MKAN_27930; tryptophan synthase beta chain: MKAN_27925.
